KBase model GCF_000015665.1: Reactions with no subsystem (part 1 of 2)
Organism: Prochlorococcus marinus str. MIT 9515
196 reactions and 158 genes.

1. FACOAL160(ISO), EC 6.2.1.3
   ATP + CoA + fa6 → PPi + AMP + fa6coa  (cytosol)
   Genes: P9515_RS02290

2. isohexadecanoyl-1-acylglycerol-3-phosphate O-acyltransferase, EC 2.3.1.51
   fa6coa + 1-isohexadecanoyl-sn-glycerol 3-phosphate → CoA + H+ + 1,2-diisohexadecanoyl-sn-glycerol 3-phosphate  (cytosol)
   Genes: P9515_RS00810

3. isohexadecanoyl-phosphatidate cytidylyltransferase, EC 2.7.7.41
   CTP + 1,2-diisohexadecanoyl-sn-glycerol 3-phosphate ⇌ PPi + H+ + CDP-1,2-diisohexadecanoylglycerol  (cytosol)
   Genes: P9515_RS05685

4. isohexadecanoyl-CDPdiacylglycerol:sn-glycerol-3-phosphate 3-phosphatidyltransferase, EC 2.7.8.5
   Glycerol-3-phosphate + CDP-1,2-diisohexadecanoylglycerol ⇌ CMP + Diisohexadecanoylphosphatidylglycerophosphate  (cytosol)
   Genes: pgsA

5. isohexadecanoyl-Diacylglycerol kinase, EC 2.7.1.107
   ATP + 1,2-Diisohexadecanoyl-sn-glycerol ⇌ ADP + 1,2-diisohexadecanoyl-sn-glycerol 3-phosphate  (cytosol)
   Genes: P9515_RS01035

6. isohexadecanoyl-glycerol-3-phosphate O-acyltransferase, EC 2.3.1.15
   Glycerol-3-phosphate + fa6coa → CoA + 1-isohexadecanoyl-sn-glycerol 3-phosphate  (cytosol)
   Genes: plsY and plsX

7. 14-methyl-pentadecanoyl-ACP:[acyl-carrier-protein] transferase, EC 2.3.1.0
   CoA + 2 H+ + 14-methyl-pentadecanoyl-ACP ⇌ fa6coa + ACP  (cytosol)
   Genes: fabD

8. [Acyl-carrier-protein] acetyltransferase
   CoA + Myristoyl-ACP ⇌ Myristoyl-CoA + ACP  (cytosol)
   Genes: fabD

9. myristoyl-glycerol-3-phosphate O-acyltransferase, EC 2.3.1.15
   Glycerol-3-phosphate + Myristoyl-CoA → CoA + 1-tetradecanoyl-sn-glycerol 3-phosphate  (cytosol)
   Genes: plsY and plsX

10. myristoyl-1-acylglycerol-3-phosphate O-acyltransferase, EC 2.3.1.51
   H+ + Myristoyl-CoA + 1-tetradecanoyl-sn-glycerol 3-phosphate → CoA + 1,2-ditetradecanoyl-sn-glycerol 3-phosphate  (cytosol)
   Genes: P9515_RS00810

11. stearyl-ACP:[acyl-carrier-protein] transferase, EC 2.3.1.3
   CoA + H+ + Octodecanoyl-ACP ⇌ strcoa + ACP  (cytosol)
   Genes: fabD

12. stearoyl-1-acylglycerol-3-phosphate O-acyltransferase, EC 2.3.1.51
   H+ + strcoa + 1-octadecanoyl-sn-glycerol 3-phosphate → CoA + 1,2-dioctadecanoyl-sn-glycerol 3-phosphate  (cytosol)
   Genes: P9515_RS00810

13. 13-methyl-tetra-decanoyl-ACP:[acyl-carrier-protein] transferase, EC 2.3.1.0
   CoA + 2 H+ + 13-methyl-tetra-decanoyl-ACP ⇌ fa3coa + ACP  (cytosol)
   Genes: fabD

14. isopentadecanoyl-glycerol-3-phosphate O-acyltransferase, EC 2.3.1.15
   Glycerol-3-phosphate + fa3coa → CoA + 1-isopentadecanoyl-sn-glycerol 3-phosphate  (cytosol)
   Genes: plsY and plsX

15. isopentadecanoyl-1-acylglycerol-3-phosphate O-acyltransferase, EC 2.3.1.51
   fa3coa + 1-isopentadecanoyl-sn-glycerol 3-phosphate → CoA + H+ + 1,2-diisopentadecanoyl-sn-glycerol 3-phosphate  (cytosol)
   Genes: P9515_RS00810

16. isopentadecanoyl-Diacylglycerol kinase, EC 2.7.1.107
   ATP + 1,2-Diisopentadecanoyl-sn-glycerol ⇌ ADP + 1,2-diisopentadecanoyl-sn-glycerol 3-phosphate  (cytosol)
   Genes: P9515_RS01035

17. isopentadecanoyl-phosphatidate cytidylyltransferase, EC 2.7.7.41
   CTP + 1,2-diisopentadecanoyl-sn-glycerol 3-phosphate ⇌ PPi + H+ + CDP-1,2-diisopentadecanoylglycerol  (cytosol)
   Genes: P9515_RS05685

18. isopentadecanoyl-CDPdiacylglycerol:sn-glycerol-3-phosphate 3-phosphatidyltransferase, EC 2.7.8.5
   Glycerol-3-phosphate + CDP-1,2-diisopentadecanoylglycerol ⇌ CMP + Diisopentadecanoylphosphatidylglycerophosphate  (cytosol)
   Genes: pgsA

19. 2-methylbutanoyl-CoA:[acyl-carrier-protein] transferase, EC 2.3.1.0
   2-Methylbutyryl-CoA + ACP ⇌ CoA + H+ + 2-methylbutyryl-ACP  (cytosol)
   Genes: fabD

20. 4-methyl-3-oxo-hexanoyl-ACP:malonyl-[acyl-carrier-protein] C-acyltransferase (decarboxylating), EC 2.3.1.0
   Malonyl-acyl-carrierprotein- + 2-methylbutyryl-ACP → CO2 + ACP + 4-methyl-3-oxo-hexanoyl-ACP  (cytosol)
   Genes: fabF and P9515_RS00800

21. 2-methylpropionyl-CoA:[acyl-carrier-protein] transferase, EC 2.3.1.0
   Isobutyryl-CoA + ACP ⇌ CoA + H+ + isobutyryl-ACP  (cytosol)
   Genes: fabD

22. 2-methylpropionyl-ACP:malonyl-[acyl-carrier-protein] C-acyltransferase (decarboxylating), EC 2.3.1.0
   Malonyl-acyl-carrierprotein- + isobutyryl-ACP → CO2 + ACP + 4-methyl-3-oxo-pentanoyl-ACP  (cytosol)
   Genes: fabF and P9515_RS00800

23. 14-methyl-hexa-decanoyl-ACP:[acyl-carrier-protein] transferase, EC 2.3.1.0
   CoA + 2 H+ + 14-methyl-hexa-decanoyl-ACP ⇌ fa12coa + ACP  (cytosol)
   Genes: fabD

24. anteisoheptadecanoyl-1-acylglycerol-3-phosphate O-acyltransferase, EC 2.3.1.51
   fa12coa + 1-anteisoheptadecanoyl-sn-glycerol 3-phosphate → CoA + H+ + 1,2-dianteisoheptadecanoyl-sn-glycerol 3-phosphate  (cytosol)
   Genes: P9515_RS00810

25. anteisoheptadecanoyl-Diacylglycerol kinase, EC 2.7.1.107
   ATP + 1,2-Dianteisoheptadecanoyl-sn-glycerol ⇌ ADP + 1,2-dianteisoheptadecanoyl-sn-glycerol 3-phosphate  (cytosol)
   Genes: P9515_RS01035

26. anteisoheptadecanoyl-phosphatidate cytidylyltransferase, EC 2.7.7.41
   CTP + 1,2-dianteisoheptadecanoyl-sn-glycerol 3-phosphate ⇌ PPi + H+ + CDP-1,2-dianteisoheptadecanoylglycerol  (cytosol)
   Genes: P9515_RS05685

27. anteisoheptadecanoyl-CDPdiacylglycerol:sn-glycerol-3-phosphate 3-phosphatidyltransferase, EC 2.7.8.5
   Glycerol-3-phosphate + CDP-1,2-dianteisoheptadecanoylglycerol ⇌ CMP + Dianteisoheptadecanoylphosphatidylglycerophosphate  (cytosol)
   Genes: pgsA

28. anteisoheptadecanoyl-Phosphatidylglycerophosphate phosphohydrolase, EC 3.1.3.27
   H2O + Dianteisoheptadecanoylphosphatidylglycerophosphate → Phosphate + H+ + Dianteisoheptadecanoylphosphatidylglycerol  (cytosol)

29. anteisoheptadecanoyl-cardiolipin synthase
   2 Dianteisoheptadecanoylphosphatidylglycerol → Glycerol + Anteisoheptadecanoylcardiolipin (B. subtilis)  (cytosol)

30. GramNegativeBiomass auto biomass
   35.5403 H2O + 40.1102 ATP + 0.00309647 NAD + 0.00309647 NADP + 0.00309647 CoA + 0.00309647 FAD + 0.00309647 Pyridoxal phosphate + 0.00309647 S-Adenosyl-L-methionine + 0.219088 L-Glutamate + 0.00309647 Heme + 0.00309647 Mn2+ + 0.50987 Glycine + 0.00309647 Zn2+ + 0.427934 L-Alanine + 0.135407 GTP + 0.285438 L-Lysine + 0.200831 L-Aspartate + 0.00309647 GSH + 0.00309647 Sulfate + 0.246697 L-Arginine + 0.0841036 CTP + 0.219088 L-Glutamine + 0.179456 L-Serine + 0.00309647 TPP + 0.00309647 Cu2+ + 0.127801 L-Methionine + 0.0908319 UTP + 0.00309647 Ca2+ + 0.0472019 L-Tryptophan + 0.154519 L-Phenylalanine + 0.120677 L-Tyrosine + 0.0761465 L-Cysteine + 0.00309647 Tetrahydrofolate + 0.00309647 Cl- + 0.375389 L-Leucine + 0.022177 dATP + 0.00309647 Putrescine + 0.0792636 L-Histidine + 0.184355 L-Proline + 0.200831 L-Asparagine + 0.00309647 Co2+ + 0.352233 L-Valine + 0.211073 L-Threonine + 0.00309647 Calomide + 0.00309647 10-Formyltetrahydrofolate + 0.00309647 K+ + 0.00309647 Riboflavin + 0.00987069 dGTP + 0.00309647 Mg + 0.00309647 Spermidine + 0.241799 L-Isoleucine + 0.00309647 5-Methyltetrahydrofolate + 0.00987069 dCTP + 0.022177 TTP + 0.00309647 Siroheme + 0.0250106 Bactoprenyl diphosphate + 0.00309647 Fe2+ + 0.00309647 fe3 + 0.00309647 ACP + 0.00309647 2-Demethylmenaquinone 8 + 0.0250106 core oligosaccharide lipid A + 0.00309647 Menaquinone 8 + 0.010648 phosphatidylethanolamine dioctadecanoyl + 0.010648 Phosphatidylglycerol dioctadecanoyl + 0.00309647 Ubiquinone-8 + 0.0250106 Peptidoglycan polymer (n subunits) + 0.010648 Diisoheptadecanoylphosphatidylethanolamine + 0.010648 Dianteisoheptadecanoylphosphatidylethanolamine + 0.010648 Diisoheptadecanoylphosphatidylglycerol + 0.010648 Dianteisoheptadecanoylphosphatidylglycerol + 0.010648 Stearoylcardiolipin (B. subtilis) + 0.010648 Isoheptadecanoylcardiolipin (B. subtilis) + 0.010648 Anteisoheptadecanoylcardiolipin (B. subtilis) + Protein biosynthesis + DNA replication + RNA transcription → 40 ADP + 39.9969 Phosphate + 0.484613 PPi + 40 H+ + 0.00309647 Dimethylbenzimidazole + 0.00309647 Cobinamide + Biomass + 0.00309647 apo-ACP + 0.0250106 Peptidoglycan polymer (n-1 subunits)  (cytosol)

31. Peptidoglycan subunit synthesis
   Undecaprenyl-diphospho-N-acetylmuramoyl--N-acetylglucosamine-L-ala-D-glu-meso-2-6-diaminopimeloyl-D-ala-D-ala + Peptidoglycan polymer (n-1 subunits) ⇌ Bactoprenyl diphosphate + Peptidoglycan polymer (n subunits)  (cytosol)
   Genes: P9515_RS02415

32. anteisoheptadecanoyl-CDPdiacylglycerol-serine O-phosphatidyltransferase, EC 2.7.8.8
   L-Serine + CDP-1,2-dianteisoheptadecanoylglycerol → CMP + 2 H+ + Dianteisoheptadecanoylphosphatidylserine  (cytosol)

33. anteisoheptadecanoyl-phosphatidylserine decarboxylase, EC 4.1.1.65
   2 H+ + Dianteisoheptadecanoylphosphatidylserine → CO2 + Dianteisoheptadecanoylphosphatidylethanolamine  (cytosol)

34. anteisoheptadecanoyl-glycerol-3-phosphate O-acyltransferase, EC 2.3.1.15
   Glycerol-3-phosphate + fa12coa → CoA + 1-anteisoheptadecanoyl-sn-glycerol 3-phosphate  (cytosol)
   Genes: plsY and plsX

35. 12-methyl-tetra-decanoyl-ACP:[acyl-carrier-protein] transferase, EC 2.3.1.0
   CoA + 2 H+ + 12-methyl-tetra-decanoyl-ACP ⇌ fa4coa + ACP  (cytosol)
   Genes: fabD

36. anteisopentadecanoyl-glycerol-3-phosphate O-acyltransferase, EC 2.3.1.15
   Glycerol-3-phosphate + fa4coa → CoA + 1-anteisopentadecanoyl-sn-glycerol 3-phosphate  (cytosol)
   Genes: plsY and plsX

37. anteisopentadecanoyl-1-acylglycerol-3-phosphate O-acyltransferase, EC 2.3.1.51
   fa4coa + 1-anteisopentadecanoyl-sn-glycerol 3-phosphate → CoA + H+ + 1,2-dianteisopentadecanoyl-sn-glycerol 3-phosphate  (cytosol)
   Genes: P9515_RS00810

38. anteisopentadecanoyl-phosphatidate cytidylyltransferase, EC 2.7.7.41
   CTP + 1,2-dianteisopentadecanoyl-sn-glycerol 3-phosphate ⇌ PPi + H+ + CDP-1,2-dianteisopentadecanoylglycerol  (cytosol)
   Genes: P9515_RS05685

39. anteisopentadecanoyl-CDPdiacylglycerol:sn-glycerol-3-phosphate 3-phosphatidyltransferase, EC 2.7.8.5
   Glycerol-3-phosphate + CDP-1,2-dianteisopentadecanoylglycerol ⇌ CMP + Dianteisopentadecanoylphosphatidylglycerophosphate  (cytosol)
   Genes: pgsA

40. anteisopentadecanoyl-Diacylglycerol kinase, EC 2.7.1.107
   ATP + 1,2-Dianteisopentadecanoyl-sn-glycerol ⇌ ADP + 1,2-dianteisopentadecanoyl-sn-glycerol 3-phosphate  (cytosol)
   Genes: P9515_RS01035

41. 12-methyl-tridecanoyl-ACP:[acyl-carrier-protein] transferase, EC 2.3.1.0
   CoA + 2 H+ + 12-methyl-tridecanoyl-ACP ⇌ fa1coa + ACP  (cytosol)
   Genes: fabD

42. isotetradecanoyl-1-acylglycerol-3-phosphate O-acyltransferase, EC 2.3.1.51
   fa1coa + 1-isotetradecanoyl-sn-glycerol 3-phosphate → CoA + H+ + 1,2-diisotetradecanoyl-sn-glycerol 3-phosphate  (cytosol)
   Genes: P9515_RS00810

43. isotetradecanoyl-phosphatidate cytidylyltransferase, EC 2.7.7.41
   CTP + 1,2-diisotetradecanoyl-sn-glycerol 3-phosphate ⇌ PPi + H+ + CDP-1,2-diisotetradecanoylglycerol  (cytosol)
   Genes: P9515_RS05685

44. isotetradecanoyl-CDPdiacylglycerol:sn-glycerol-3-phosphate 3-phosphatidyltransferase, EC 2.7.8.5
   Glycerol-3-phosphate + CDP-1,2-diisotetradecanoylglycerol ⇌ CMP + Diisotetradecanoylphosphatidylglycerophosphate  (cytosol)
   Genes: pgsA

45. isotetradecanoyl-Diacylglycerol kinase, EC 2.7.1.107
   ATP + 1,2-Diisotetradecanoyl-sn-glycerol ⇌ ADP + 1,2-diisotetradecanoyl-sn-glycerol 3-phosphate  (cytosol)
   Genes: P9515_RS01035

46. isotetradecanoyl-glycerol-3-phosphate O-acyltransferase, EC 2.3.1.15
   Glycerol-3-phosphate + fa1coa → CoA + 1-isotetradecanoyl-sn-glycerol 3-phosphate  (cytosol)
   Genes: plsY and plsX

47. 15-methyl-hexa-decanoyl-ACP:[acyl-carrier-protein] transferase, EC 2.3.1.0
   CoA + 2 H+ + 15-methyl-hexa-decanoyl-ACP ⇌ fa11coa + ACP  (cytosol)
   Genes: fabD

48. isoheptadecanoyl-glycerol-3-phosphate O-acyltransferase, EC 2.3.1.15
   Glycerol-3-phosphate + fa11coa → CoA + 1-isoheptadecanoyl-sn-glycerol 3-phosphate  (cytosol)
   Genes: plsY and plsX

49. isoheptadecanoyl-1-acylglycerol-3-phosphate O-acyltransferase, EC 2.3.1.51
   fa11coa + 1-isoheptadecanoyl-sn-glycerol 3-phosphate → CoA + H+ + 1,2-diisoheptadecanoyl-sn-glycerol 3-phosphate  (cytosol)
   Genes: P9515_RS00810

50. isoheptadecanoyl-Diacylglycerol kinase, EC 2.7.1.107
   ATP + 1,2-Diisoheptadecanoyl-sn-glycerol ⇌ ADP + 1,2-diisoheptadecanoyl-sn-glycerol 3-phosphate  (cytosol)
   Genes: P9515_RS01035

51. isoheptadecanoyl-phosphatidate cytidylyltransferase, EC 2.7.7.41
   CTP + 1,2-diisoheptadecanoyl-sn-glycerol 3-phosphate ⇌ PPi + H+ + CDP-1,2-diisoheptadecanoylglycerol  (cytosol)
   Genes: P9515_RS05685

52. isoheptadecanoyl-CDPdiacylglycerol:sn-glycerol-3-phosphate 3-phosphatidyltransferase, EC 2.7.8.5
   Glycerol-3-phosphate + CDP-1,2-diisoheptadecanoylglycerol ⇌ CMP + Diisoheptadecanoylphosphatidylglycerophosphate  (cytosol)
   Genes: pgsA

53. isoheptadecanoyl-Phosphatidylglycerophosphate phosphohydrolase, EC 3.1.3.27
   H2O + Diisoheptadecanoylphosphatidylglycerophosphate → Phosphate + H+ + Diisoheptadecanoylphosphatidylglycerol  (cytosol)

54. isoheptadecanoyl-cardiolipin synthase
   2 Diisoheptadecanoylphosphatidylglycerol → Glycerol + Isoheptadecanoylcardiolipin (B. subtilis)  (cytosol)

55. isoheptadecanoyl-CDPdiacylglycerol-serine O-phosphatidyltransferase, EC 2.7.8.8
   L-Serine + CDP-1,2-diisoheptadecanoylglycerol → CMP + 2 H+ + Diisoheptadecanoylphosphatidylserine  (cytosol)

56. isoheptadecanoyl-phosphatidylserine decarboxylase, EC 4.1.1.65
   2 H+ + Diisoheptadecanoylphosphatidylserine → CO2 + Diisoheptadecanoylphosphatidylethanolamine  (cytosol)

57. 3-methylbutanoyl-CoA:[acyl-carrier-protein] transferase, EC 2.3.1.0
   Isovaleryl-CoA + ACP ⇌ CoA + H+ + isovaleryl-ACP  (cytosol)
   Genes: fabD

58. 3-methylbutanoyl-ACP:malonyl-[acyl-carrier-protein] C-acyltransferase (decarboxylating), EC 2.3.1.0
   Malonyl-acyl-carrierprotein- + isovaleryl-ACP → CO2 + ACP + 5-methyl-3-oxo-hexanoyl-ACP  (cytosol)
   Genes: fabF and P9515_RS00800

59. 5-methyl-3-oxo-hexanoyl-ACP:NADP+ oxidoreductase, EC 1.1.1.0
   NADPH + H+ + 5-methyl-3-oxo-hexanoyl-ACP ⇌ NADP + 5-methyl-3-hydroxy-hexanoyl-ACP  (cytosol)
   Genes: P9515_RS03465 and fabG and P9515_RS02085

60. 5-methyl-3-hydroxy-hexanoyl-ACP hydro-lyase, EC 4.2.1.0
   5-methyl-3-hydroxy-hexanoyl-ACP → H2O + 5-methyl-trans-hex-2-enoyl-ACP  (cytosol)

61. 5-methyl-trans-hex-2-enoyl-ACP:NAD+ oxidoreductase (A-specific), EC 1.3.1.0
   NADH + H+ + 5-methyl-trans-hex-2-enoyl-ACP → NAD + 5-methyl-hexanoyl-ACP  (cytosol)
   Genes: fabI

62. 5-methyl-hexanoyl-ACP:malonyl-[acyl-carrier-protein] C-acyltransferase (decarboxylating), EC 2.3.1.0
   Malonyl-acyl-carrierprotein- + 5-methyl-hexanoyl-ACP → CO2 + ACP + 7-methyl-3-oxo-octanoyl-ACP  (cytosol)
   Genes: fabF and P9515_RS00800

63. 7-methyl-3-oxo-octanoyl-ACP:NADP+ oxidoreductase, EC 1.1.1.0
   NADPH + H+ + 7-methyl-3-oxo-octanoyl-ACP ⇌ NADP + 7-methyl-3-hydroxy-octanoyl-ACP  (cytosol)
   Genes: P9515_RS03465 and P9515_RS02085 and fabG

64. 7-methyl-3-hydroxy-octanoyl-ACP hydro-lyase, EC 4.2.1.0
   7-methyl-3-hydroxy-octanoyl-ACP → H2O + 7-methyl-trans-oct-2-enoyl-ACP  (cytosol)

65. 7-methyl-trans-oct-2-enoyl-ACP:NAD+ oxidoreductase (A-specific), EC 1.3.1.0
   NADH + H+ + 7-methyl-trans-oct-2-enoyl-ACP → NAD + 7-methyl-octanoyl-ACP  (cytosol)
   Genes: fabI

66. 7-methyl-octanoyl-ACP:malonyl-[acyl-carrier-protein] C-acyltransferase (decarboxylating), EC 2.3.1.0
   Malonyl-acyl-carrierprotein- + 7-methyl-octanoyl-ACP → CO2 + ACP + 9-methyl-3-oxo-decanoyl-ACP  (cytosol)
   Genes: fabF and P9515_RS00800

67. 9-methyl-3-oxo-decanoyl-ACP:NADP+ oxidoreductase, EC 1.1.1.0
   NADPH + H+ + 9-methyl-3-oxo-decanoyl-ACP ⇌ NADP + 9-methyl-3-hydroxy-decanoyl-ACP  (cytosol)
   Genes: P9515_RS03465 and P9515_RS02085 and fabG

68. 9-methyl-3-hydroxy-decanoyl-ACP hydro-lyase, EC 4.2.1.0
   9-methyl-3-hydroxy-decanoyl-ACP → H2O + 9-methyl-trans-dec-2-enoyl-ACP  (cytosol)

69. 9-methyl-trans-dec-2-enoyl-ACP:NAD+ oxidoreductase (A-specific), EC 1.3.1.0
   NADH + H+ + 9-methyl-trans-dec-2-enoyl-ACP → NAD + 9-methyl-decanoyl-ACP  (cytosol)
   Genes: fabI

70. 9-methyl-decanoyl-ACP:malonyl-[acyl-carrier-protein] C-acyltransferase (decarboxylating), EC 2.3.1.0
   Malonyl-acyl-carrierprotein- + 9-methyl-decanoyl-ACP → CO2 + ACP + 11-methyl-3-oxo-dodecanoyl-ACP  (cytosol)
   Genes: fabF and P9515_RS00800

71. 11-methyl-3-oxo-dodecanoyl-ACP:NADP+ oxidoreductase, EC 1.1.1.0
   NADPH + H+ + 11-methyl-3-oxo-dodecanoyl-ACP ⇌ NADP + 11-methyl-3-hydroxy-dodecanoyl-ACP  (cytosol)
   Genes: P9515_RS03465 and P9515_RS02085 and fabG

72. 11-methyl-3-hydroxy-dodecanoyl-ACP hydro-lyase, EC 4.2.1.0
   11-methyl-3-hydroxy-dodecanoyl-ACP → H2O + 11-methyl-trans-dodec-2-enoyl-ACP  (cytosol)

73. 11-methyl-trans-dodec-2-enoyl-ACP:NAD+ oxidoreductase (A-specific), EC 1.3.1.0
   NADH + H+ + 11-methyl-trans-dodec-2-enoyl-ACP → NAD + 11-methyl-dodecanoyl-ACP  (cytosol)
   Genes: fabI

74. 11-methyl-dodecanoyl-ACP:malonyl-[acyl-carrier-protein] C-acyltransferase (decarboxylating), EC 2.3.1.0
   Malonyl-acyl-carrierprotein- + 11-methyl-dodecanoyl-ACP → CO2 + ACP + 13-methyl-3-oxo-tetra-decanoyl-ACP  (cytosol)
   Genes: fabF and P9515_RS00800

75. 13-methyl-3-oxo-tetra-decanoyl-ACP:NADP+ oxidoreductase, EC 1.1.1.0
   NADPH + H+ + 13-methyl-3-oxo-tetra-decanoyl-ACP ⇌ NADP + 13-methyl-3-hydroxy-tetra-decanoyl-ACP  (cytosol)
   Genes: P9515_RS03465 and fabG and P9515_RS02085

76. 13-methyl-3-hydroxy-tetra-decanoyl-ACP hydro-lyase, EC 4.2.1.0
   13-methyl-3-hydroxy-tetra-decanoyl-ACP → H2O + 13-methyl-trans-tetra-dec-2-enoyl-ACP  (cytosol)

77. 13-methyl-trans-tetra-dec-2-enoyl-ACP:NAD+ oxidoreductase (A-specific), EC 1.3.1.0
   NADH + H+ + 13-methyl-trans-tetra-dec-2-enoyl-ACP → NAD + 13-methyl-tetra-decanoyl-ACP  (cytosol)
   Genes: fabI

78. 13-methyl-tetra-decanoyl-ACP:malonyl-[acyl-carrier-protein] C-acyltransferase (decarboxylating), EC 2.3.1.0
   Malonyl-acyl-carrierprotein- + 13-methyl-tetra-decanoyl-ACP → CO2 + ACP + 15-methyl-3-oxo-hexa-decanoyl-ACP  (cytosol)
   Genes: fabF and P9515_RS00800

79. 15-methyl-3-oxo-hexa-decanoyl-ACP:NADP+ oxidoreductase, EC 1.1.1.0
   NADPH + H+ + 15-methyl-3-oxo-hexa-decanoyl-ACP ⇌ NADP + 15-methyl-3-hydroxy-hexa-decanoyl-ACP  (cytosol)
   Genes: P9515_RS03465 and P9515_RS02085 and fabG

80. 15-methyl-3-hydroxy-hexa-decanoyl-ACP hydro-lyase, EC 4.2.1.0
   15-methyl-3-hydroxy-hexa-decanoyl-ACP → H2O + 15-methyl-trans-hexa-dec-2-enoyl-ACP  (cytosol)

81. 15-methyl-trans-hexa-dec-2-enoyl-ACP:NAD+ oxidoreductase (A-specific), EC 1.3.1.0
   NADH + H+ + 15-methyl-trans-hexa-dec-2-enoyl-ACP → NAD + 15-methyl-hexa-decanoyl-ACP  (cytosol)
   Genes: fabI

82. 4-methyl-3-oxo-pentanoyl-ACP:NADP+ oxidoreductase, EC 1.1.1.0
   NADPH + H+ + 4-methyl-3-oxo-pentanoyl-ACP ⇌ NADP + 4-methyl-3-hydroxy-pentanoyl-ACP  (cytosol)
   Genes: P9515_RS03465 and fabG and P9515_RS02085

83. 4-methyl-3-oxo-hexanoyl-ACP:NADP+ oxidoreductase, EC 1.1.1.0
   NADPH + H+ + 4-methyl-3-oxo-hexanoyl-ACP ⇌ NADP + 4-methyl-3-hydroxy-hexanoyl-ACP  (cytosol)
   Genes: P9515_RS03465 and fabG and P9515_RS02085

84. 4-methyl-3-hydroxy-hexanoyl-ACP hydro-lyase, EC 4.2.1.0
   4-methyl-3-hydroxy-hexanoyl-ACP → H2O + 4-methyl-trans-hex-2-enoyl-ACP  (cytosol)

85. 4-methyl-trans-hex-2-enoyl-ACP:NAD+ oxidoreductase (A-specific), EC 1.3.1.0
   NADH + H+ + 4-methyl-trans-hex-2-enoyl-ACP → NAD + 4-methyl-hexanoyl-ACP  (cytosol)
   Genes: fabI

86. 4-methyl-hexanoyl-ACP:malonyl-[acyl-carrier-protein] C-acyltransferase (decarboxylating), EC 2.3.1.0
   Malonyl-acyl-carrierprotein- + 4-methyl-hexanoyl-ACP → CO2 + ACP + 6-methyl-3-oxo-octanoyl-ACP  (cytosol)
   Genes: fabF and P9515_RS00800

87. 6-methyl-3-oxo-octanoyl-ACP:NADP+ oxidoreductase, EC 1.1.1.0
   NADPH + H+ + 6-methyl-3-oxo-octanoyl-ACP ⇌ NADP + 6-methyl-3-hydroxy-octanoyl-ACP  (cytosol)
   Genes: P9515_RS03465 and fabG and P9515_RS02085

88. 6-methyl-3-hydroxy-octanoyl-ACP hydro-lyase, EC 4.2.1.0
   6-methyl-3-hydroxy-octanoyl-ACP → H2O + 6-methyl-trans-oct-2-enoyl-ACP  (cytosol)

89. 6-methyl-trans-oct-2-enoyl-ACP:NAD+ oxidoreductase (A-specific), EC 1.3.1.0
   NADH + H+ + 6-methyl-trans-oct-2-enoyl-ACP → NAD + 6-methyl-octanoyl-ACP  (cytosol)
   Genes: fabI

90. 6-methyl-octanoyl-ACP:malonyl-[acyl-carrier-protein] C-acyltransferase (decarboxylating), EC 2.3.1.0
   Malonyl-acyl-carrierprotein- + 6-methyl-octanoyl-ACP → CO2 + ACP + 8-methyl-3-oxo-decanoyl-ACP  (cytosol)
   Genes: fabF and P9515_RS00800